Cardiolipin Biosynthesis CL(16:0/22:5(4Z,7Z,10Z,13Z,16Z)/22:5(4Z,7Z,10Z,13Z,16Z)/22:6(4Z,7Z,10Z,13Z,16Z,19Z)) (SMP0027384, PW028261)

Organism: Homo sapiens
Category: Metabolic

Summary:
Cardiolipin (CL) is an important component of the inner mitochondrial membrane where it constitutes about 20% of the total lipid composition. It is essential for the optimal function of numerous enzymes that are involved in mitochondrial energy metabolism. (Wikipedia) Cardiolipin biosynthesis occurs mainly in the mitochondria, but there also exists an alternative synthesis route for CDP-diacylglycerol that takes place in the endoplasmic reticulum. This second route may supplement this pathway. All membrane-localized enzymes are coloured dark green in the image. First, dihydroxyacetone phosphate (or glycerone phosphate) from glycolysis is used by the cytosolic enzyme glycerol-3-phosphate dehydrogenase [NAD(+)] to synthesize sn-glycerol 3-phosphate. Second, the mitochondrial outer membrane enzyme glycerol-3-phosphate acyltransferase esterifies an acyl-group to the sn-1 position of sn-glycerol 3-phosphate to form 1-acyl-sn-glycerol 3-phosphate (lysophosphatidic acid or LPA). Third, the enzyme 1-acyl-sn-glycerol-3-phosphate acyltransferase converts LPA into phosphatidic acid (PA or 1,2-diacyl-sn-glycerol 3-phosphate) by esterifying an acyl-group to the sn-2 position of the glycerol backbone. PA is then transferred to the inner mitochondrial membrane to continue cardiolipin synthesis. Fourth, magnesium-dependent phosphatidate cytidylyltransferase catalyzes the conversion of PA into CDP-diacylglycerol. Fifth, CDP-diacylglycerol--glycerol-3-phosphate 3-phosphatidyltransferase synthesizes phosphatidylglycerophosphate (PGP). Sixth, phosphatidylglycerophosphatase and protein-tyrosine phosphatase dephosphorylates PGP to form phosphatidylglycerol (PG). Last, cardiolipin synthase catalyzes the synthesis of cardiolipin by transferring a phosphatidyl group from a second CDP-diacylglycerol to PG. It requires a divalent metal cation cofactor.

Proteins:
Phosphatidate cytidylyltransferase 2 (CDS2, O95674); Cardiolipin synthase (CRLS1, Q9UJA2); CDP-diacylglycerol--glycerol-3-phosphate 3-phosphatidyltransferase, mitochondrial (PGS1, Q32NB8); Glycerol-3-phosphate acyltransferase 1, mitochondrial (GPAM, Q9HCL2); Glycerol-3-phosphate dehydrogenase [NAD(+)], cytoplasmic (GPD1, P21695); Phosphatidylglycerophosphatase and protein-tyrosine phosphatase 1 (PTPMT1, Q8WUK0); 1-acyl-sn-glycerol-3-phosphate acyltransferase epsilon (AGPAT5, Q9NUQ2)

Metabolites:
CDP-DG(16:0/22:5(4Z,7Z,10Z,13Z,16Z)); CDP-DG(22:5(4Z,7Z,10Z,13Z,16Z)/22:6(4Z,7Z,10Z,13Z,16Z,19Z)); CL(16:0/22:5(4Z,7Z,10Z,13Z,16Z)/22:5(4Z,7Z,10Z,13Z,16Z)/22:6(4Z,7Z,10Z,13Z,16Z,19Z)); Coenzyme A; Cytidine monophosphate; Cytidine triphosphate; Dihydroxyacetone phosphate; Glycerol 3-phosphate; Hydrogen Ion; LPA(16:0/0:0); NAD; NADH; Osbondoyl-CoA; PA(16:0/22:5(4Z,7Z,10Z,13Z,16Z)); PG(16:0/22:5(4Z,7Z,10Z,13Z,16Z)); PGP(16:0/22:5(4Z,7Z,10Z,13Z,16Z)); Palmityl-CoA; Phosphate; Pyrophosphate; Water

Steps:
1. NADH + Dihydroxyacetone phosphate + Hydrogen Ion => NAD + Glycerol 3-phosphate; enzyme: Glycerol-3-phosphate dehydrogenase [NAD(+)], cytoplasmic (GPD1)
2. Palmityl-CoA + Glycerol 3-phosphate => Coenzyme A + LPA(16:0/0:0); enzyme: Glycerol-3-phosphate acyltransferase 1, mitochondrial (GPAM)
3. Osbondoyl-CoA + LPA(16:0/0:0) => Coenzyme A + PA(16:0/22:5(4Z,7Z,10Z,13Z,16Z)); enzyme: 1-acyl-sn-glycerol-3-phosphate acyltransferase epsilon (AGPAT5)
4. PA(16:0/22:5(4Z,7Z,10Z,13Z,16Z)) + Cytidine triphosphate => CDP-DG(16:0/22:5(4Z,7Z,10Z,13Z,16Z)) + Pyrophosphate; enzyme: Phosphatidate cytidylyltransferase 2 (CDS2); EC 2.7.7.41
5. CDP-DG(16:0/22:5(4Z,7Z,10Z,13Z,16Z)) + Glycerol 3-phosphate => Cytidine monophosphate + PGP(16:0/22:5(4Z,7Z,10Z,13Z,16Z)); enzyme: CDP-diacylglycerol--glycerol-3-phosphate 3-phosphatidyltransferase, mitochondrial (PGS1); EC 2.7.8.5
6. Water + PGP(16:0/22:5(4Z,7Z,10Z,13Z,16Z)) => PG(16:0/22:5(4Z,7Z,10Z,13Z,16Z)) + Phosphate; enzyme: Phosphatidylglycerophosphatase and protein-tyrosine phosphatase 1 (PTPMT1)
7. CDP-DG(22:5(4Z,7Z,10Z,13Z,16Z)/22:6(4Z,7Z,10Z,13Z,16Z,19Z)) + PG(16:0/22:5(4Z,7Z,10Z,13Z,16Z)) => Cytidine monophosphate + CL(16:0/22:5(4Z,7Z,10Z,13Z,16Z)/22:5(4Z,7Z,10Z,13Z,16Z)/22:6(4Z,7Z,10Z,13Z,16Z,19Z)); enzyme: Cardiolipin synthase (CRLS1)

Linked pathways:
Glycolysis via Dihydroxyacetone phosphate

References:
PMID 16678169, PMID 21173190, PMID 22409430, PMID 18238778, PMID 16460752, PMID 24549054, PMID 7772607, PMID 14702039, PMID 17974005